One subsystem of AGORA2 Enterococcus faecium UAA715, a genome-scale metabolic model of Enterococcus faecium UAA715, version 2.01: 4 reactions and 4 genes.

reaction | equation | compartment | EC | gene rule | PMID
Dimethylallyltranstransferase | Dimethylallyl diphosphate + Isopentenyl diphosphate -> Geranyl diphosphate + Diphosphate | cytosol | 2.5.1.1 | unknown genes and SIY_RS12585 and unknown gene | -
Geranyltranstransferase | Geranyl diphosphate + Isopentenyl diphosphate -> Farnesyl diphosphate + Diphosphate | cytosol | 2.5.1.10 | unknown genes and SIY_RS12585 and unknown gene | -
Farnesyltranstransferase | Farnesyl diphosphate + Isopentenyl diphosphate -> 2-trans,6-trans,10-trans-geranylgeranyl diphosphate(3-) + Diphosphate | cytosol | 2.5.1.29 | SIY_RS15575 or SIY_RS15570 | -
Farnesyltranstransferase (Trans, Trans, Cis-Geranylgeranyl Diphosphate-Generating) | Farnesyl diphosphate + Isopentenyl diphosphate -> Diphosphate + trans,trans,cis-Geranylgeranyl diphosphate | cytosol | 2.5.1.- | SIY_RS10405 | -

Subsystem: Cholesterol metabolism